Pathway: Biosynthesis of secondary metabolites - Candidatus Paraimprobicoccus trichonymphae
KEGG pathway ptrh01110
Organism: Candidatus Paraimprobicoccus trichonymphae (Prokaryotes > Bacteria > Clostridia > Paraimprobicoccus)
The steps and any description are KEGG's general ones. This genome's genes are matched to them by orthology.
Class: Pathway map

## C5 isoprenoid biosynthesis, non-mevalonate pathway (module M00096, partly present)
Step 1: D-Glyceraldehyde 3-phosphate + Pyruvate <=> 1-Deoxy-D-xylulose 5-phosphate. Pyruvate + D-Glyceraldehyde 3-phosphate <=> 1-Deoxy-D-xylulose 5-phosphate + CO2 (R05636, EC 2.2.1.7). Catalysed by 1-deoxy-D-xylulose-5-phosphate synthase: RsTaC01_0748.
Step 2: 1-Deoxy-D-xylulose 5-phosphate <=> 2-C-Methyl-D-erythritol 4-phosphate. 2-C-Methyl-D-erythritol 4-phosphate + NADP+ <=> 1-Deoxy-D-xylulose 5-phosphate + NADPH + H+ (R05688, EC 1.1.1.267). Catalysed by 1-deoxy-D-xylulose-5-phosphate reductoisomerase: RsTaC01_1017.
Step 3: 2-C-Methyl-D-erythritol 4-phosphate <=> 4-(Cytidine 5'-diphospho)-2-C-methyl-D-erythritol. Reaction R05633. No gene is listed for this step.
Step 4: 4-(Cytidine 5'-diphospho)-2-C-methyl-D-erythritol <=> 2-Phospho-4-(cytidine 5'-diphospho)-2-C-methyl-D-erythritol. 4-(Cytidine 5'-diphospho)-2-C-methyl-D-erythritol + ATP <=> 2-Phospho-4-(cytidine 5'-diphospho)-2-C-methyl-D-erythritol + ADP (R05634, EC 2.7.1.148). Catalysed by 4-diphosphocytidyl-2-C-methyl-D-erythritol kinase: RsTaC01_0862.
Step 5: 2-Phospho-4-(cytidine 5'-diphospho)-2-C-methyl-D-erythritol <=> 2-C-Methyl-D-erythritol 2,4-cyclodiphosphate. 2-Phospho-4-(cytidine 5'-diphospho)-2-C-methyl-D-erythritol <=> 2-C-Methyl-D-erythritol 2,4-cyclodiphosphate + CMP (R05637, EC 4.6.1.12). Catalysed by 2-C-methyl-D-erythritol 2,4-cyclodiphosphate synthase: RsTaC01_1074.
Step 6: 2-C-Methyl-D-erythritol 2,4-cyclodiphosphate <=> 1-Hydroxy-2-methyl-2-butenyl 4-diphosphate. 2-C-Methyl-D-erythritol 2,4-cyclodiphosphate + 2 Reduced ferredoxin <=> 1-Hydroxy-2-methyl-2-butenyl 4-diphosphate + H2O + 2 Oxidized ferredoxin (R08689, EC 1.17.7.1). Catalysed by (E)-4-hydroxy-3-methylbut-2-enyl-diphosphate synthase: RsTaC01_0481. Alternatively: 1-Hydroxy-2-methyl-2-butenyl 4-diphosphate + H2O + Oxidized flavodoxin <=> 2-C-Methyl-D-erythritol 2,4-cyclodiphosphate + Reduced flavodoxin (R10859, EC 1.17.7.3). Catalysed by (E)-4-hydroxy-3-methylbut-2-enyl-diphosphate synthase: RsTaC01_0481.
Step 7: 1-Hydroxy-2-methyl-2-butenyl 4-diphosphate <=> Isopentenyl diphosphate. 1-Hydroxy-2-methyl-2-butenyl 4-diphosphate + 2 Reduced ferredoxin + 2 H+ <=> Isopentenyl diphosphate + 2 Oxidized ferredoxin + H2O (R05884, EC 1.17.7.4). Catalysed by 4-hydroxy-3-methylbut-2-en-1-yl diphosphate reductase: RsTaC01_0361.
Step 8: Isopentenyl diphosphate <=> Dimethylallyl diphosphate. Reaction R01123. No gene is listed for this step.

## Lysine biosynthesis, DAP aminotransferase pathway, aspartate => lysine (module M00527, partly present)
Step 1: L-Aspartate <=> 4-Phospho-L-aspartate. Reaction R00480. No gene is listed for this step.
Step 2: 4-Phospho-L-aspartate <=> L-Aspartate 4-semialdehyde. L-Aspartate 4-semialdehyde + Orthophosphate + NADP+ <=> 4-Phospho-L-aspartate + NADPH + H+ (R02291, EC 1.2.1.11). Catalysed by aspartate-semialdehyde dehydrogenase: RsTaC01_0649.
Step 3: L-Aspartate 4-semialdehyde <=> (2S,4S)-4-Hydroxy-2,3,4,5-tetrahydrodipicolinate. L-Aspartate 4-semialdehyde + Pyruvate <=> (2S,4S)-4-Hydroxy-2,3,4,5-tetrahydrodipicolinate + H2O (R10147, EC 4.3.3.7). Catalysed by 4-hydroxy-tetrahydrodipicolinate synthase: RsTaC01_0771.
Step 4: (2S,4S)-4-Hydroxy-2,3,4,5-tetrahydrodipicolinate <=> 2,3,4,5-Tetrahydrodipicolinate. 2,3,4,5-Tetrahydrodipicolinate + NAD+ + H2O <=> (2S,4S)-4-Hydroxy-2,3,4,5-tetrahydrodipicolinate + NADH + H+ (R04198, EC 1.17.1.8). Catalysed by 4-hydroxy-tetrahydrodipicolinate reductase: RsTaC01_0077. Alternatively: 2,3,4,5-Tetrahydrodipicolinate + NADP+ + H2O <=> (2S,4S)-4-Hydroxy-2,3,4,5-tetrahydrodipicolinate + NADPH + H+ (R04199, EC 1.17.1.8). Catalysed by 4-hydroxy-tetrahydrodipicolinate reductase: RsTaC01_0077.
Step 5: 2,3,4,5-Tetrahydrodipicolinate <=> LL-2,6-Diaminoheptanedioate. LL-2,6-Diaminoheptanedioate + 2-Oxoglutarate <=> 2,3,4,5-Tetrahydrodipicolinate + L-Glutamate + H2O (R07613, EC 2.6.1.83). Catalysed by LL-diaminopimelate aminotransferase: RsTaC01_0305.
Step 6: LL-2,6-Diaminoheptanedioate <=> meso-2,6-Diaminoheptanedioate (R02735, EC 5.1.1.7). Catalysed by diaminopimelate epimerase: RsTaC01_1010.
Step 7: meso-2,6-Diaminoheptanedioate <=> L-Lysine. Reaction R00451. No gene is listed for this step.

## Further reactions
  L-Glutamate <=> L-Glutamyl-tRNA(Glu). tRNA(Glu) + L-Glutamate + ATP <=> L-Glutamyl-tRNA(Glu) + Diphosphate + AMP (R05578, EC 6.1.1.17). Catalysed by glutamyl-tRNA synthetase: RsTaC01_0740.
  Anthraniloyl-CoA <=> 2-Methylquinolin-4-ol. Anthraniloyl-CoA + 2 Malonyl-CoA <=> 2-Methylquinolin-4-ol + 3 CO2 + 3 CoA (R12049, EC 2.3.1.-). Catalysed by acyl carrier protein: RsTaC01_0130.
  L-Methionine <=> S-Adenosyl-L-methionine. Orthophosphate + Diphosphate + S-Adenosyl-L-methionine <=> ATP + L-Methionine + H2O (R00177, EC 2.5.1.6). Catalysed by S-adenosylmethionine synthetase: RsTaC01_0263.
  3-Dehydroquinate <=> 3-Dehydroshikimate. 3-Dehydroquinate <=> 3-Dehydroshikimate + H2O (R03084, EC 4.2.1.10). Catalysed by 3-dehydroquinate dehydratase II: RsTaC01_0457.
  Glucosyl-4,4'-diaponeurosporenoate <=> Staphyloxanthin (R07656, EC 2.3.1.-). Catalysed by glycosyl-4,4'-diaponeurosporenoate acyltransferase: RsTaC01_0113.
  trans,trans-Farnesyl diphosphate <=> di-trans,poly-cis-Undecaprenyl diphosphate. trans,trans-Farnesyl diphosphate + 8 Isopentenyl diphosphate <=> di-trans,poly-cis-Undecaprenyl diphosphate + 8 Diphosphate (R06447, EC 2.5.1.31). Catalysed by undecaprenyl diphosphate synthase: RsTaC01_0471.
  Malonyl-CoA <=> Dodecanoyl-[acyl-carrier protein]. Malonyl-CoA + Acetyl-CoA <=> Dodecanoyl-[acyl-carrier protein] (R11671). Catalysed by 3-oxoacyl-[acyl-carrier protein] reductase: RsTaC01_0854.
  Pyruvate <=> Acetyl-CoA. 2 Reduced ferredoxin + Acetyl-CoA + CO2 + 2 H+ <=> 2 Oxidized ferredoxin + Pyruvate + CoA (R01196, EC 1.2.7.1). Catalysed by pyruvate-ferredoxin/flavodoxin oxidoreductase: RsTaC01_0073.
  Dimethylallyl diphosphate <=> tRNA containing 6-isopentenyladenosine. Dimethylallyl diphosphate + tRNA adenine <=> Diphosphate + tRNA containing 6-isopentenyladenosine (R01122, EC 2.5.1.75). Catalysed by tRNA dimethylallyltransferase: RsTaC01_0447.
  Dimethylallyl diphosphate <=> 1-Hydroxy-2-methyl-2-butenyl 4-diphosphate. Dimethylallyl diphosphate + 2 Oxidized ferredoxin + H2O <=> 1-Hydroxy-2-methyl-2-butenyl 4-diphosphate + 2 Reduced ferredoxin + 2 H+ (R08210, EC 1.17.7.4). Catalysed by 4-hydroxy-3-methylbut-2-en-1-yl diphosphate reductase: RsTaC01_0361.
  L-Glutamate <=> 2-Oxoglutarate. 2 L-Glutamate + NADP+ <=> L-Glutamine + 2-Oxoglutarate + NADPH + H+ (R00114, EC 1.4.1.13). Catalysed by glutamate synthase (NADPH) small chain: RsTaC01_0282.
  3-Phospho-D-glycerate <=> 3-Phospho-D-glyceroyl phosphate. ATP + 3-Phospho-D-glycerate <=> ADP + 3-Phospho-D-glyceroyl phosphate (R01512, EC 2.7.2.3). Catalysed by phosphoglycerate kinase: RsTaC01_0224.
  2-Phospho-D-glycerate <=> 3-Phospho-D-glycerate (R01518, EC 5.4.2.12). Catalysed by 2,3-bisphosphoglycerate-independent phosphoglycerate mutase: RsTaC01_0016.
  Phosphatidate <=> CDP-diacylglycerol. CTP + Phosphatidate <=> Diphosphate + CDP-diacylglycerol (R01799, EC 2.7.7.41). Catalysed by phosphatidate cytidylyltransferase: RsTaC01_0548.
  Phosphatidate <=> 1-Acyl-sn-glycerol 3-phosphate. Phosphatidate + CoA <=> 1-Acyl-sn-glycerol 3-phosphate + Acyl-CoA (R02241, EC 2.3.1.51). Catalysed by 1-acyl-sn-glycerol-3-phosphate acyltransferase: RsTaC01_0423.
  1,2-Diacyl-sn-glycerol <=> Phosphatidate. ATP + 1,2-Diacyl-sn-glycerol <=> ADP + Phosphatidate (R02240, EC 2.7.1.107). Catalysed by diacylglycerol kinase (ATP): RsTaC01_0952.
  sn-Glycerol 3-phosphate <=> Glycerone phosphate. sn-Glycerol 3-phosphate + NAD+ <=> Glycerone phosphate + NADH + H+ (R00842, EC 1.1.1.94). Catalysed by glycerol-3-phosphate dehydrogenase (NAD(P)+): RsTaC01_0756.
  sn-Glycerol 3-phosphate <=> Glycerone phosphate. sn-Glycerol 3-phosphate + NADP+ <=> Glycerone phosphate + NADPH + H+ (R00844, EC 1.1.1.94). Catalysed by glycerol-3-phosphate dehydrogenase (NAD(P)+): RsTaC01_0756.
  sn-Glycerol 3-phosphate <=> 1-Acyl-sn-glycerol 3-phosphate. Acyl phosphate + sn-Glycerol 3-phosphate <=> 1-Acyl-sn-glycerol 3-phosphate + Orthophosphate (R12241, EC 2.3.1.275). Catalysed by acyl phosphate:glycerol-3-phosphate acyltransferase: RsTaC01_0966.
  D-Glyceraldehyde 3-phosphate <=> Glycerone phosphate (R01015, EC 5.3.1.1). Catalysed by triosephosphate isomerase (TIM): RsTaC01_0733.
  D-Glyceraldehyde 3-phosphate <=> 3-Phospho-D-glyceroyl phosphate. D-Glyceraldehyde 3-phosphate + Orthophosphate + NAD+ <=> 3-Phospho-D-glyceroyl phosphate + NADH + H+ (R01061, EC 1.2.1.12). Catalysed by glyceraldehyde 3-phosphate dehydrogenase (phosphorylating): RsTaC01_0023.
  D-Ribose 5-phosphate <=> D-Ribulose 5-phosphate (R01056, EC 5.3.1.6). Catalysed by ribose 5-phosphate isomerase B: RsTaC01_1111.
  D-Glucose 1-phosphate <=> alpha-D-Glucose 6-phosphate (R00959, EC 5.4.2.2). Catalysed by phosphoglucomutase: RsTaC01_0554.
  alpha-D-Glucose 6-phosphate <=> beta-D-Glucose 6-phosphate (R02739, EC 5.3.1.9). Catalysed by glucose-6-phosphate isomerase: RsTaC01_0494.
  alpha-D-Glucose 6-phosphate <=> beta-D-Fructose 6-phosphate (R02740, EC 5.3.1.9). Catalysed by glucose-6-phosphate isomerase: RsTaC01_0494.
  alpha-D-Glucose 6-phosphate <=> D-Fructose 6-phosphate (R13199, EC 5.3.1.9). Catalysed by glucose-6-phosphate isomerase: RsTaC01_0494.
  D-Glucose 1-phosphate <=> D-Glucose 6-phosphate (R08639, EC 5.4.2.2). Catalysed by phosphoglucomutase: RsTaC01_0554.
  D-Glucose 6-phosphate <=> D-Fructose 6-phosphate (R00771, EC 5.3.1.9). Catalysed by glucose-6-phosphate isomerase: RsTaC01_0494.
  AMP <=> ADP. ATP + AMP <=> 2 ADP (R00127, EC 2.7.4.3). Catalysed by adenylate kinase: RsTaC01_0670.
  L-Asparagine <=> L-Aspartate. ATP + L-Aspartate + L-Glutamine + H2O <=> AMP + Diphosphate + L-Asparagine + L-Glutamate (R00578, EC 6.3.5.4). Catalysed by asparagine synthase (glutamine-hydrolysing): RsTaC01_0456, RsTaC01_0684.
  Ethanol <=> Acetaldehyde. Ethanol + NAD+ <=> Acetaldehyde + NADH + H+ (R00754, EC 1.1.1.1). Catalysed by acetaldehyde dehydrogenase / alcohol dehydrogenase: RsTaC01_0496.
  Apo-[acyl-carrier protein] <=> Acyl-carrier protein. CoA + Apo-[acyl-carrier protein] <=> Adenosine 3',5'-bisphosphate + Acyl-carrier protein (R01625, EC 2.7.8.7). Catalysed by holo-[acyl-carrier protein] synthase: RsTaC01_0438.
  UDP-glucose <=> D-Glucose 1-phosphate. UTP + D-Glucose 1-phosphate <=> Diphosphate + UDP-glucose (R00289, EC 2.7.7.9). Catalysed by UTP--glucose-1-phosphate uridylyltransferase: RsTaC01_0293.

## Other genes on the map
  RsTaC01_0856: phosphate acyltransferase PlsX [K03621; EC 2.3.1.274]

## Related pathways
  Glycolysis / Gluconeogenesis; Pentose phosphate pathway; Purine metabolism; Alanine, aspartate and glutamate metabolism; Glycine, serine and threonine metabolism; Monobactam biosynthesis; Cysteine and methionine metabolism; Lysine biosynthesis; Starch and sucrose metabolism; Glycerophospholipid metabolism; Butanoate metabolism; Terpenoid backbone biosynthesis
